LPL_RA8 (Devlin-Moyer/macaw): poly(ribitol phosphate) wall teichoic acid biosynthesis I (B. subtilis)
Organism: Lactiplantibacillus plantarum WCFS1
12 reactions and 15 genes.

reaction | equation | compartment | EC | gene rule | PMID
RXN-18029: teichoic acid transporter | ATP + H2O → ADP + H+ + phosphate | system | 3.6.3.40 | lp_0344 | -
RXN-18030: polyisoprenyl-teichoic acid--peptidoglycan teichoic acid transferase | ditrans,octacis-undecaprenyldiphospho-N-acetyl-(N-acetylglucosaminyl)muramoyl-L-alanyl-gamma-D-glutamyl-meso-2,6-diaminopimeloyl-D-alanyl-D-alanine + 4-O-[4-O-(D-alanyl)-2-O-(beta-D-glucosyl)-ribityl]n-(ribityl)-(2R)-glycerophospho]-N-acetyl-beta-D-mannosaminyl-(1->4)-N-acetyl-alpha-D-glucosaminyl-diphospho-ditrans,octacis-undecaprenol + H2O → di-trans,octa-cis-undecaprenyl phosphate + 2 H+ + Rbo-P-Teichoic-Bacillus-peptidoglycan + di-trans,octa-cis-undecaprenyl diphosphate | system | - | lp_0593 or lp_1000 or lp_2075 | -
GLCNACPTRANS-RXN: UDP-N-acetylglucosaminemdashundecaprenyl-phosphate N-acetylglucosaminephosphotransferase;undecaprenyl-phosphate N-acetylglucosaminyl 1-phosphate transferase | di-trans,octa-cis-undecaprenyl phosphate + UDP-N-acetyl-alpha-D-glucosamine → N-acetyl-alpha-D-glucosaminyldiphospho-ditrans,octacis-undecaprenol + UMP | system | 2.7.8.33 | lp_0730 | -
TEICHOICSYN2-RXN: UDP-N-acetylmannosamine transferase;N-acetylglucosaminyldiphosphoundecaprenol N-acetyl-beta-D-mannosaminyltransferase | N-acetyl-alpha-D-glucosaminyldiphospho-ditrans,octacis-undecaprenol + UDP-N-acetyl-alpha-D-mannosamine → ManNAc-GlcNAc-PP-undecaprenol + H+ + UDP | system | 2.4.1.187 | lp_0564 | -
TEICHOICSYN3-RXN: teichoic acid glycerol-phosphate primase | ManNAc-GlcNAc-PP-undecaprenol + CDP-glycerol → CMP + Gro-P-ManNAc-GlcNAc-PP-undecaprenol + H+ | system | 2.7.8.44 | lp_1977 | -
RXN-18015: teichoic acid ribitol-phosphate primase | CDP-ribitol + Gro-P-ManNAc-GlcNAc-PP-undecaprenol → CMP + Rbo-P-Gro-P-ManNAc-GlcNAc-PP-undecaprenol + H+ | system | 2.7.8.46 | lp_1818 | -
UDPGLCNACEPIM-RXN: UDP-N-acetyl glucosamine 2-epimerase;UDP-N-acetylglucosamine 2-epimerase | UDP-N-acetyl-alpha-D-glucosamine ⇌ UDP-N-acetyl-alpha-D-mannosamine | system | 5.1.3.14 | lp_1173 | -
RIBITOL-5-PHOSPHATE-2-DEHYDROGENASE-RXN: ribitol-5-phosphate 1-dehydrogenase | NADPH + H+ + D-ribulose 5-phosphate → D-ribitol 5-phosphate + NADP+ | system | 1.1.1.405 | lp_1817 | -
2.7.7.40-RXN: ribitol-5-phosphate cytidylyltransferase | D-ribitol 5-phosphate + CTP + H+ → CDP-ribitol + diphosphate | system | 2.7.7.40 | lp_1816 | -
2.7.7.39-RXN: glycerol-3-phosphate cytidylyltransferase | CTP + sn-glycerol 3-phosphate + H+ → CDP-glycerol + diphosphate | system | 2.7.7.39 | lp_0267 or lp_1248 | -
RXN-18014: D-alanine--[D-alanyl carrier protein] ligase;D-alanine--[D-alanine carrier protein] ligase | ATP + D-alanine + ACP → AMP + D-Ala-DltC + diphosphate | system | - | lp_2019 | -
RXN-18013: D-alanine carrier protein:PG D-alanyltransferase | D-Ala-DltC + L-1-PHOSPHATIDYL-GLYCEROL → 1-Phosphatidyl-2-O-D-Ala-Glycerol + ACP | system | - | lp_2016 | -

Genes: lp_0344, lp_0593, lp_1000, lp_2075, lp_1173, lp_1977, lp_2019, lp_1816, lp_1818, lp_1817, lp_0730, lp_0564, lp_2016, lp_0267, lp_1248